C4 photosynthetic carbon assimilation cycle, PEPCK type in an organism or community that the file does not name
Subsystem of output_orthofinder_from_ec042 (PaulineGHG/aucomana), a genome-scale metabolic model of an organism or community that the file does not name. It holds 7 reactions and 5 genes.

1. aspartate aminotransferase (ASPAMINOTRANS-RXN)
   L-aspartate + 2-oxoglutarate <=> oxaloacetate + L-glutamate  (cytosol)
   Genes: c1070

2. aspartate aminotransferase (RXN-13697)
   2-oxoglutarate + L-aspartate <=> oxaloacetate + L-glutamate  (cytosol)
   Genes: c1070

3. NADP-dependent malic enzyme (MALATE-DEHYDROGENASE-NADP+-RXN)
   (S)-malate + NADP+ <=> H+ + NADPH + oxaloacetate  (cytosol)
   Genes: c2988

4. phosphoenolpyruvate carboxykinase [ATP] (PEPCARBOXYKIN-RXN)
   oxaloacetate + ATP => phosphoenolpyruvate + ADP + CO2  (cytosol)
   Genes: c4176

5. phosphoenolpyruvate carboxylase (PEPCARBOX-RXN)
   phosphoenolpyruvate + hydrogencarbonate => phosphate + oxaloacetate  (cytosol)
   Genes: c4915

6. NADP-dependent malic enzyme (MALIC-NADP-RXN)
   (S)-malate + NADP+ => pyruvate + CO2 + NADPH  (cytosol)
   Genes: c2988

7. carbonic anhydrase 2 (RXN0-5224)
   hydrogencarbonate + H+ <=> CO2 + H2O  (cytosol)
   Genes: c0155